Glycolysis / Gluconeogenesis in [Clostridium] hylemonae
Subsystem of 89153.9 (emmamglass/ProbioticsAndWomensHealth), a genome-scale metabolic model of [Clostridium] hylemonae. It holds 31 reactions and 69 genes.
The model file names no subsystems; reactions are grouped by the subsystem or pathway that their identifiers have in BiGG, VMH, KEGG or MetaCyc, so a group may be only a fragment of its pathway.
Gene identifiers with a prefix, such as csci:HDCHBGLK_03553, appear to be sequence matches in KEGG and can belong to other species.

- D-Glucose <=> beta-D-Glucose in the cytosol. Aldose 1-epimerase (EC 5.1.3.3), encoded by csci:HDCHBGLK_03553 or mro:MROS_0032.
- ATP + beta-D-Glucose <=> ADP + H+ + beta-D-Glucose 6-phosphate in the cytosol. Glucokinase (EC 2.7.1.1, 2.7.1.2), encoded by rbn:RBXJA2T_07373 or bub:BW23_781 or dug:HH213_05175 or vil:CFK37_10350 or csci:HDCHBGLK_00049 or bhp:BHAMNSH16_02180 or rgu:A4W93_04245 or jas:FJQ89_01375 or pand:DRB87_05290 or bce:BC0441.
- ADP + beta-D-Glucose <=> AMP + 2 H+ + beta-D-Glucose 6-phosphate in the cytosol. Adp:D-Glucose 6-Phosphotransferase (EC 2.7.1.147), encoded by are:AL755_17985 or grc:GI584_20260.
- D-glucose-6-phosphate <=> beta-D-Glucose 6-phosphate in the cytosol. Glucose-6-Phosphate Isomerase (EC 5.1.3.15, 5.3.1.9), encoded by cmiu:B1H56_03055 or csci:HDCHBGLK_01011.
- beta-D-Glucose 6-phosphate <=> D-fructose-6-phosphate in the cytosol. Glucose-6-Phosphate Isomerase (EC 5.3.1.9), encoded by cmiu:B1H56_03055 or csci:HDCHBGLK_01011.
- 3-Phosphoglycerate <=> 2-Phospho-D-glycerate in the cytosol. 2-Phospho-D-glycerate 2,3-phosphomutase (EC 5.4.2.1, 5.4.2.11, 5.4.2.12), encoded by csci:HDCHBGLK_00026 or csci:HDCHBGLK_03157.
- 2-Phospho-D-glycerate <=> H2O + Phosphoenolpyruvate in the cytosol. 14-3-2-protein (EC 4.2.1.11), encoded by csci:HDCHBGLK_02163.
- ADP + Phosphoenolpyruvate + H+ <=> ATP + Pyruvate in the cytosol. ATP:pyruvate 2-O-phosphotransferase (EC 2.7.1.40), encoded by csci:HDCHBGLK_02898.
- CoA + Pyruvate + 2 Oxidizedferredoxin <=> CO2 + Acetyl-CoA + H+ + 2 Reducedferredoxin in the cytosol. pyruvate synthase (EC 1.2.7.-, 1.2.7.1), encoded by dax:FDQ92_13515 or meg:DKB62_10570 or ruk:A4V00_00605 or mmet:MCMEM_0345 or csci:HDCHBGLK_00201 or mpy:Mpsy_2769.
- Acetyl-CoA + Dihydrolipoamide <=> CoA + S-Acetyldihydrolipoamide in the cytosol. DIHYDLIPACETRANS-RXN (EC 2.3.1.12), encoded by tte:TTE0188.
- Lipoamide + 2-Hydroxyethyl-ThPP <=> TPP + S-Acetyldihydrolipoamide in the cytosol. 2-(alpha-Hydroxyethyl)thiamine diphosphate:lipoamide (EC 1.2.4.1), encoded by scf:Spaf_1063.
- Pyruvate + TPP + H+ => CO2 + 2-Hydroxyethyl-ThPP in the cytosol. pyruvate dehydrogenase E1 component alpha subunit (EC 1.2.4.1, 2.2.1.6, 4.1.1.1), encoded by csci:HDCHBGLK_03144 or scf:Spaf_1063 or csci:HDCHBGLK_02849 or csci:HDCHBGLK_03395 or csci:HDCHBGLK_03394.
- ATP + CoA + Acetate <=> ADP + Phosphate + Acetyl-CoA in the cytosol. Acetate--Coa Ligase (Adp-Forming) (EC 6.2.1.13), encoded by thm:CL1_0374 or tsi:TSIB_0147.
- ATP + Oxaloacetate <=> ADP + CO2 + Phosphoenolpyruvate in the cytosol. ATP:oxaloacetate carboxy-lyase (transphosphorylating) (EC 4.1.1.49), encoded by csci:HDCHBGLK_00147.
- ATP + 3-Phosphoglycerate <=> 1,3-Bisphospho-D-glycerate + ADP in the cytosol. 3-PGK (EC 2.7.2.3), encoded by csci:HDCHBGLK_03160 or dsd:GD606_04755.
- NAD + Phosphate + Glyceraldehyde3-phosphate <=> NADH + H+ + 1,3-Bisphospho-D-glycerate in the cytosol. 3-phosphoglyceraldehyde dehydrogenase (EC 1.2.1.12, 1.2.1.59), encoded by csci:HDCHBGLK_03161.
- Glucose-1-phosphate <=> D-glucose-6-phosphate in the cytosol. Phosphoglucomutase (EC 5.4.2.2, 5.4.2.5), encoded by csci:HDCHBGLK_01294 or salx:SALLE_v1c03860.
- Dihydrolipoamide-E + NAD <=> Enzyme N6-(lipoyl)lysine + NADH + H+ in the cytosol. Enzyme N6-(Dihydrolipoyl)Lysine:Nad+ Oxidoreductase; Dihydrolipoyl Dehydrogenase (EC 1.8.1.4), encoded by csci:HDCHBGLK_02184 or tpz:Tph_c17180 or csci:HDCHBGLK_03303.
- H2O + Glucose-1-phosphate => Phosphate + ALPHA-D-GLUCOSE in the cytosol. Alpha-D-Glucose-1-Phosphate Phosphohydrolase (EC 3.1.3.10), encoded by cbei:LF65_04951.
- ATP + ALPHA-D-GLUCOSE <=> ADP + H+ + 6-O-phosphonato-alpha-D-glucopyranose in the cytosol. ATP:alpha-D-glucose 6-phosphotransferase (EC 2.7.1.1, 2.7.1.2), encoded by rbn:RBXJA2T_07373 or bub:BW23_781 or dug:HH213_05175 or vil:CFK37_10350 or csci:HDCHBGLK_00049 or bhp:BHAMNSH16_02180 or rgu:A4W93_04245 or jas:FJQ89_01375 or pand:DRB87_05290 or bce:BC0441.
- ADP + ALPHA-D-GLUCOSE <=> AMP + 2 H+ + 6-O-phosphonato-alpha-D-glucopyranose in the cytosol. ADP:D-glucose 6-phosphotransferase (EC 2.7.1.147), encoded by are:AL755_17985 or grc:GI584_20260.
- 6-O-phosphonato-alpha-D-glucopyranose <=> 6-O-phosphonato-beta-D-fructofuranose in the cytosol. RXN-6182 (EC 5.3.1.9), encoded by cmiu:B1H56_03055 or csci:HDCHBGLK_01011.
- H2O + 1,6-di-O-phosphonato-beta-D-fructofuranose <=> Phosphate + 6-O-phosphonato-beta-D-fructofuranose in the cytosol. D-fructose 1,6-diphosphatase (EC 3.1.3.11), encoded by csci:HDCHBGLK_00035.
- ATP + 6-O-phosphonato-beta-D-fructofuranose <=> ADP + H+ + 1,6-di-O-phosphonato-beta-D-fructofuranose in the cytosol. 6-phosphofructokinase (EC 2.7.1.11), encoded by csci:HDCHBGLK_00359 or csci:HDCHBGLK_01308 or csci:HDCHBGLK_00366 or csci:HDCHBGLK_01449.
- 1,6-di-O-phosphonato-beta-D-fructofuranose <=> Glycerone-phosphate + Glyceraldehyde3-phosphate in the cytosol. 1,6-Diphosphofructose aldolase (EC 4.1.2.13), encoded by tto:Thethe_00906 or dov:DSCO28_33870 or crs:FQB35_04055 or erb:A4V01_00610 or str:Sterm_0657 or csci:HDCHBGLK_00647 or agv:OJF2_19420 or bprl:CL2_01640.
- Glyceraldehyde3-phosphate <=> Glycerone-phosphate in the cytosol. Triosephosphate Isomerase (EC 5.3.1.1), encoded by pth:PTH_2721 or bsun:A4G13_02925 or csci:HDCHBGLK_03159.
- ADP + 6-O-phosphonato-beta-D-fructofuranose <=> AMP + 2 H+ + 1,6-di-O-phosphonato-beta-D-fructofuranose in the cytosol. Adp:D-Fructose-6-Phosphate 1-Phosphotransferase (EC 2.7.1.146), encoded by are:AL755_17985 or grc:GI584_20260.
- Ethanol + NAD <=> Acetaldehyde + NADH + H+ in the cytosol. ALCOHOL-DEHYDROG-RXN (EC 1.1.1.1, 1.1.1.71), encoded by dhd:Dhaf_4212 or sbu:SpiBuddy_2716 or ipo:Ilyop_0062 or dor:Desor_4312 or csc:Csac_0395 or csci:HDCHBGLK_00499.
- NADPH + H+ + Acetaldehyde <=> NADP + Ethanol in the cytosol. ALCD2y (EC 1.1.1.2, 1.1.1.71), encoded by anr:Ana3638_08815.
- H2O + NAD + Acetaldehyde <=> NADH + Acetate + 2 H+ in the cytosol. Aldehyde Dehydrogenase, Putative (Aldh) (EC 1.2.1.3, 1.2.1.5), encoded by ddl:Desdi_0680.
- ATP + CoA + Acetate => PPi + AMP + Acetyl-CoA + H+ in the cytosol. Acetyl-Coa Synthetase (EC 6.2.1.1), encoded by rch:RUM_09930.